Carbon fixation in photosynthetic organisms in Achromobacter xylosoxidans (strain A8)
Subsystem of Path2Models BMID000000141388, a genome-scale metabolic model of Achromobacter xylosoxidans (strain A8). It holds 24 reactions and 48 genes.
The model assigns no subsystems; reactions are grouped by the KEGG pathway of their KEGG reaction, so a group may be only a fragment of its pathway. Arrows are two-way because the pipeline did not curate directions.

1. D-fructose-1,6-bisphosphate D-glyceraldehyde-3-phosphate-lyase (glycerone-phosphate-forming), EC 4.1.2.13
   D-fructofuranose 1,6-bisphosphate(4-) ⇌ D-glyceraldehyde 3-phosphate + glycerone phosphate  (intracellular)
   Genes: AXYL_05066 or MetaCyc_GJUB_5066_MONOMER

2. D-glyceraldehyde-3-phosphate:NAD+ oxidoreductase (phosphorylating), EC 1.2.1.12, 1.2.1.13, 1.2.1.59
   H(+) + NADH(2-) + 3-phosphonato-D-glyceroyl phosphate(4-) ⇌ D-glyceraldehyde 3-phosphate + NAD(+) + phosphate  (intracellular)
   Genes: AXYL_05116

3. D-glyceraldehyde-3-phosphate aldose-ketose-isomerase, EC 5.3.1.1
   glycerone phosphate ⇌ D-glyceraldehyde 3-phosphate  (intracellular)
   Genes: AXYL_01261 or MetaCyc_GJUB_1261_MONOMER

4. Sedoheptulose-7-phosphate:D-glyceraldehyde-3-phosphate glycolaldehyde transferase, EC 2.2.1.1
   sedoheptulose 7-phosphate(2-) + D-glyceraldehyde 3-phosphate ⇌ D-xylulose 5-phosphate(2-) + D-ribose 5-phosphate  (intracellular)
   Genes: AXYL_04857 or AXYL_04858 or AXYL_05117 or AXYL_06312 or AXYL_06313 or MetaCyc_GJUB_4858_MONOMER or MetaCyc_GJUB_5117_MONOMER or MetaCyc_GJUB_6313_MONOMER

5. D-ribose-5-phosphate aldose-ketose-isomerase, EC 5.3.1.20, 5.3.1.6
   D-ribulose 5-phosphate(2-) ⇌ D-ribose 5-phosphate  (intracellular)
   Genes: AXYL_01348 or AXYL_02001 or MetaCyc_GJUB_1348_MONOMER or MetaCyc_GJUB_2001_MONOMER

6. D-Ribulose-5-phosphate 3-epimerase, EC 5.1.3.1
   D-xylulose 5-phosphate(2-) ⇌ D-ribulose 5-phosphate(2-)  (intracellular)
   Genes: AXYL_00342 or MetaCyc_GJUB_342_MONOMER

7. ATP:D-ribulose-5-phosphate 1-phosphotransferase, EC 2.7.1.19
   H(+) + D-ribulose 1,5-bisphosphate(4-) + ADP ⇌ D-ribulose 5-phosphate(2-) + ATP  (intracellular)

8. D-Fructose 6-phosphate:D-glyceraldehyde-3-phosphate glycolaldehyde transferase, EC 2.2.1.1
   D-xylulose 5-phosphate(2-) + D-erythrose 4-phosphate(2-) ⇌ D-glyceraldehyde 3-phosphate + beta-D-fructofuranose 6-phosphate(2-)  (intracellular)
   Genes: AXYL_04857 or AXYL_04858 or AXYL_05117 or AXYL_06312 or AXYL_06313 or MetaCyc_GJUB_4858_MONOMER or MetaCyc_GJUB_5117_MONOMER or MetaCyc_GJUB_6313_MONOMER

9. D-glyceraldehyde-3-phosphate:NADP+ oxidoreductase (phosphorylating), EC 1.2.1.13, 1.2.1.59
   H(+) + 3-phosphonato-D-glyceroyl phosphate(4-) + NADPH ⇌ NADP(+) + D-glyceraldehyde 3-phosphate + phosphate  (intracellular)
   Genes: AXYL_05116 or MetaCyc_GJUB_5116_MONOMER

10. D-Xylulose 5-phosphate D-glyceraldehyde-3-phosphate-lyase (adding phosphate; acetyl-phosphate-forming), EC 4.1.2.22, 4.1.2.9
   H2O + acetyl phosphate(2-) + D-glyceraldehyde 3-phosphate ⇌ D-xylulose 5-phosphate(2-) + phosphate  (intracellular)
   Genes: MetaCyc_GJUB_5453_MONOMER

11. (S)-Malate:NADP+ oxidoreductase(oxaloacetate-decarboxylating), EC 1.1.1.38, 1.1.1.39, 1.1.1.40, 4.1.1.3
   CO(2) + pyruvate + NADPH ⇌ NADP(+) + (S)-malate  (intracellular)
   Genes: AXYL_01637 or AXYL_05121 or AXYL_05297 or MetaCyc_GJUB_470_MONOMER or MetaCyc_GJUB_3476_MONOMER or MetaCyc_GJUB_3891_MONOMER or MetaCyc_GJUB_4160_MONOMER or MetaCyc_GJUB_5544_MONOMER or MetaCyc_GJUB_1637_MONOMER or MetaCyc_GJUB_5121_MONOMER or MetaCyc_GJUB_5297_MONOMER

12. (S)-malate:NAD+ oxidoreductase, EC 1.1.1.299, 1.1.1.37, 1.1.1.38
   H(+) + NADH(2-) + oxaloacetate ⇌ NAD(+) + (S)-malate  (intracellular)
   Genes: AXYL_01627 or MetaCyc_GJUB_1627_MONOMER

13. (S)-malate:NAD+ oxidoreductase (decarboxylating), EC 1.1.1.38, 1.1.1.39, 1.1.1.40, 4.1.1.3
   NAD(+) + (S)-malate ⇌ NADH(2-) + CO(2) + pyruvate  (intracellular)
   Genes: AXYL_01637 or AXYL_05121 or AXYL_05297 or MetaCyc_GJUB_470_MONOMER or MetaCyc_GJUB_3476_MONOMER or MetaCyc_GJUB_3891_MONOMER or MetaCyc_GJUB_4160_MONOMER or MetaCyc_GJUB_5544_MONOMER

14. phosphate:oxaloacetate carboxy-lyase (adding phosphate;phosphoenolpyruvate-forming), EC 4.1.1.31
   H(+) + oxaloacetate + phosphate ⇌ CO(2) + H2O + phosphoenolpyruvate  (intracellular)
   Genes: AXYL_05943 or AXYL_02410

15. 3-phospho-D-glycerate carboxy-lyase (dimerizing; D-ribulose-1,5-bisphosphate-forming), EC 4.1.1.39
   2 H(+) + 2 3-phospho-D-glycerate ⇌ D-ribulose 1,5-bisphosphate(4-) + CO(2) + H2O  (intracellular)
   Genes: AXYL_03869 or MetaCyc_GJUB_3869_MONOMER

16. ATP:oxaloacetate carboxy-lyase (transphosphorylating;phosphoenolpyruvate-forming), EC 4.1.1.49
   CO(2) + ADP + phosphoenolpyruvate ⇌ ATP + oxaloacetate  (intracellular)
   Genes: AXYL_02410 or AXYL_05943

17. L-Aspartate:2-oxoglutarate aminotransferase, EC 2.6.1.1
   oxaloacetate + L-glutamate ⇌ 2-oxoglutarate + L-aspartate(1-)  (intracellular)
   Genes: AXYL_03537 or AXYL_05509 or MetaCyc_GJUB_1733_MONOMER or MetaCyc_GJUB_3537_MONOMER or MetaCyc_GJUB_5509_MONOMER

18. L-Alanine:2-oxoglutarate aminotransferase, EC 2.6.1.2
   pyruvate + L-glutamate ⇌ 2-oxoglutarate + L-alanine zwitterion  (intracellular)
   Genes: AXYL_03575 or AXYL_03537 or AXYL_05509

19. (S)-malate:NADP+ oxidoreductase, EC 1.1.1.299, 1.1.1.82
   H(+) + oxaloacetate + NADPH ⇌ NADP(+) + (S)-malate  (intracellular)
   Genes: AXYL_01627 or MetaCyc_GJUB_470_MONOMER or MetaCyc_GJUB_3476_MONOMER or MetaCyc_GJUB_3891_MONOMER or MetaCyc_GJUB_4160_MONOMER or MetaCyc_GJUB_5544_MONOMER

20. D-Fructose-1,6-bisphosphate 1-phosphohydrolase, EC 3.1.3.11
   H2O + D-fructofuranose 1,6-bisphosphate(4-) ⇌ beta-D-fructofuranose 6-phosphate(2-) + phosphate  (intracellular)
   Genes: AXYL_01904 or MetaCyc_GJUB_1904_MONOMER

21. D-fructose-6-phosphate D-erythrose-4-phosphate-lyase (adding phosphate; acetyl-phosphate-forming), EC 4.1.2.22, 4.1.2.9
   H2O + D-erythrose 4-phosphate(2-) + acetyl phosphate(2-) ⇌ beta-D-fructofuranose 6-phosphate(2-) + phosphate  (intracellular)
   Genes: MetaCyc_GJUB_5453_MONOMER

22. Sedoheptulose 1,7-bisphosphate D-glyceraldehyde-3-phosphate-lyase, EC 4.1.2.-, 4.1.2.13
   D-erythrose 4-phosphate(2-) + glycerone phosphate ⇌ sedoheptulose 1,7-bisphosphate(4-)  (intracellular)
   Genes: AXYL_05066 or MetaCyc_GJUB_5066_MONOMER

23. Sedoheptulose 1,7-bisphosphate 1-phosphohydrolase, EC 3.1.3.11, 3.1.3.37
   sedoheptulose 7-phosphate(2-) + phosphate ⇌ sedoheptulose 1,7-bisphosphate(4-) + H2O  (intracellular)
   Genes: MetaCyc_GJUB_1904_MONOMER

24. ATP:3-phospho-D-glycerate 1-phosphotransferase, EC 2.7.2.3
   3-phosphonato-D-glyceroyl phosphate(4-) + ADP ⇌ 3-phospho-D-glycerate + ATP  (intracellular)
   Genes: AXYL_05115 or MetaCyc_GJUB_5115_MONOMER

Genes: AXYL_05066, MetaCyc_GJUB_5066_MONOMER, AXYL_05116, AXYL_01261, MetaCyc_GJUB_1261_MONOMER, AXYL_01904, MetaCyc_GJUB_1904_MONOMER, AXYL_05115, MetaCyc_GJUB_5115_MONOMER, AXYL_01627, MetaCyc_GJUB_1627_MONOMER, AXYL_04857, AXYL_04858, AXYL_05117, AXYL_06312, AXYL_06313, MetaCyc_GJUB_4858_MONOMER, MetaCyc_GJUB_5117_MONOMER, MetaCyc_GJUB_6313_MONOMER, AXYL_01348, AXYL_02001, MetaCyc_GJUB_1348_MONOMER, MetaCyc_GJUB_2001_MONOMER, AXYL_00342, MetaCyc_GJUB_342_MONOMER, AXYL_03537, AXYL_05509, MetaCyc_GJUB_1733_MONOMER, MetaCyc_GJUB_3537_MONOMER, MetaCyc_GJUB_5509_MONOMER, AXYL_05943, AXYL_02410, AXYL_01637, AXYL_05121, AXYL_05297, MetaCyc_GJUB_470_MONOMER, MetaCyc_GJUB_3476_MONOMER, MetaCyc_GJUB_3891_MONOMER, MetaCyc_GJUB_4160_MONOMER, MetaCyc_GJUB_5544_MONOMER, MetaCyc_GJUB_1637_MONOMER, MetaCyc_GJUB_5121_MONOMER, MetaCyc_GJUB_5297_MONOMER, MetaCyc_GJUB_5116_MONOMER, AXYL_03869, MetaCyc_GJUB_3869_MONOMER, AXYL_03575, MetaCyc_GJUB_5453_MONOMER